KBase model GCF_000145235.1: Pyrimidine metabolism
Organism: Micromonospora aurantiaca ATCC 27029
45 reactions and 39 genes.
The model file names no subsystems; reactions are grouped by the subsystem or pathway that their identifiers have in BiGG, VMH, KEGG or MetaCyc, so a group may be only a fragment of its pathway.

1. ATP:CMP phosphotransferase (rxn00364_c0), EC 2.7.4.14, 2.7.4.25
   ATP + CMP + H+ ⇌ ADP + CDP  (cytosol)
   Genes: MICAU_RS12115 and MICAU_RS11695

2. 2'-Deoxycytidine diphosphate:oxidized-thioredoxin 2'-oxidoreductase (rxn06076_c0), EC 1.17.4.1
   CDP + trdrd → H2O + dCDP + trdox  (cytosol)
   Genes: MICAU_RS13090 or MICAU_RS13095

3. ATP:dCDP phosphotransferase (rxn01673_c0), EC 2.7.4.6
   ATP + dCDP ⇌ ADP + dCTP  (cytosol)
   Genes: MICAU_RS24415

4. dCTP aminohydrolase (rxn01672_c0), EC 3.5.4.13
   H2O + H+ + dCTP → NH3 + dUTP  (cytosol)
   Genes: MICAU_RS00570

5. ATP:dUDP phosphotransferase (rxn01678_c0), EC 2.7.4.6
   ATP + dUDP ⇌ ADP + dUTP  (cytosol)
   Genes: MICAU_RS24415

6. dUTP nucleotidohydrolase (rxn01519_c0), EC 3.6.1.19, 3.6.1.23
   H2O + dUTP → PPi + 2 H+ + dUMP  (cytosol)
   Genes: MICAU_RS07980 and MICAU_RS08910

7. ATP:deoxyuridine 5'-phosphotransferase (rxn01518_c0), EC 2.7.1.21
   ATP + Deoxyuridine ⇌ ADP + H+ + dUMP  (cytosol)
   Genes: MICAU_RS15795

8. 2'-Deoxyuridine 5'-monophosphate phosphohydrolase (rxn01521_c0), EC 3.1.3.5
   H2O + dUMP → Phosphate + Deoxyuridine  (cytosol)
   Genes: MICAU_RS29590 or MICAU_RS10125

9. deoxyuridine:orthophosphate 2-deoxy-D-ribosyltransferase (rxn01799_c0), EC 2.4.2.1, 2.4.2.23, 2.4.2.3
   Phosphate + Deoxyuridine ⇌ Uracil + deoxyribose-1-phosphate  (cytosol)
   Genes: MICAU_RS29740

10. uracil hydro-lyase (adding D-ribose 5-phosphate;pseudouridine-5'-phosphate-forming) (rxn00776_c0), EC 3.2.-.-, 4.2.1.70
   Uracil + ribose-5-phosphate → H2O + Pseudouridine 5'-phosphate  (cytosol)
   Genes: (MICAU_RS27405 and MICAU_RS07410) or (MICAU_RS12110 and MICAU_RS22205)

11. UMP:diphosphate phospho-alpha-D-ribosyltransferase (rxn00711_c0), EC 2.4.2.9
   Uracil + PRPP → PPi + H+ + UMP  (cytosol)
   Genes: MICAU_RS04020 and MICAU_RS11625

12. Uridine 5'-monophosphate phosphohydrolase (rxn00708_c0), EC 3.1.3.5
   H2O + UMP → Phosphate + Uridine  (cytosol)
   Genes: MICAU_RS29590

13. GTP:uridine 5'-phosphotransferase (rxn00713_c0), EC 2.7.1.48
   GTP + Uridine ⇌ GDP + H+ + UMP  (cytosol)
   Genes: MICAU_RS14380 and MICAU_RS02685

14. ATP:uridine 5'-phosphotransferase (rxn00709_c0), EC 2.7.1.48
   ATP + Uridine ⇌ ADP + H+ + UMP  (cytosol)
   Genes: MICAU_RS14380 and MICAU_RS02685

15. ITP:uridine 5'-phosphotransferase (rxn00715_c0), EC 2.7.1.48
   ITP + Uridine ⇌ H+ + IDP + UMP  (cytosol)
   Genes: MICAU_RS14380 and MICAU_RS02685

16. ITP:cytidine 5'-phosphotransferase (rxn00707_c0), EC 2.7.1.48
   ITP + Cytidine ⇌ CMP + H+ + IDP  (cytosol)
   Genes: MICAU_RS12115 and MICAU_RS11695

17. Cytidine aminohydrolase (rxn01368_c0), EC 3.5.4.5
   H2O + H+ + Cytidine ⇌ NH3 + Uridine  (cytosol)
   Genes: MICAU_RS03880 and MICAU_RS10780

18. thymidine:phosphate deoxy-alpha-D-ribosyltransferase (rxn01146_c0), EC 2.4.2.2, 2.4.2.4
   Phosphate + Thymidine ⇌ Thymine + deoxyribose-1-phosphate  (cytosol)
   Genes: MICAU_RS03885

19. 5,10-Methylenetetrahydrofolate:dUMP C-methyltransferase (rxn01520_c0), EC 2.1.1.45
   5-10-Methylenetetrahydrofolate + dUMP → dTMP + Dihydrofolate  (cytosol)

20. Thymidylate 5'-phosphohydrolase (rxn01145_c0), EC 3.1.3.35, 3.1.3.5
   H2O + dTMP → Phosphate + Thymidine  (cytosol)
   Genes: MICAU_RS29590

21. ATP:thymidine 5'-phosphotransferase (rxn01143_c0), EC 2.7.1.21
   ATP + Thymidine ⇌ ADP + H+ + dTMP  (cytosol)
   Genes: MICAU_RS15795

22. ATP:dTMP phosphotransferase (rxn01513_c0), EC 2.7.4.12, 2.7.4.13, 2.7.4.9
   ATP + H+ + dTMP ⇌ ADP + dTDP  (cytosol)
   Genes: MICAU_RS02270 and MICAU_RS21055

23. ATP:dTDP phosphotransferase (rxn01512_c0), EC 2.7.4.6
   ATP + dTDP ⇌ ADP + TTP  (cytosol)
   Genes: MICAU_RS24415

24. ATP:dCMP phosphotransferase (rxn01219_c0), EC 2.7.4.14, 2.7.4.25
   ATP + H+ + dCMP ⇌ ADP + dCDP  (cytosol)
   Genes: MICAU_RS12115 and MICAU_RS11695

25. NADPH:oxidized-thioredoxin oxidoreductase (rxn05289_c0), EC 1.6.4.5, 1.8.1.9
   NADPH + H+ + trdox ⇌ NADP + trdrd  (cytosol)
   Genes: MICAU_RS31355 and MICAU_RS23340 and MICAU_RS13770 and MICAU_RS18205 and MICAU_RS04320

26. 2'-Deoxyuridine 5'-diphosphate:oxidized-thioredoxin 2'-oxidoreductase (rxn06075_c0), EC 1.17.4.1
   UDP + trdrd → H2O + dUDP + trdox  (cytosol)
   Genes: MICAU_RS13090 or MICAU_RS13095

27. ATP:CDP phosphotransferase (rxn00409_c0), EC 2.7.4.6
   ATP + CDP ⇌ ADP + CTP  (cytosol)
   Genes: MICAU_RS24415

28. UTP:ammonia ligase(ADP-forming) (rxn00410_c0), EC 6.3.4.2
   ATP + NH3 + UTP ⇌ ADP + Phosphate + CTP + 2 H+  (cytosol)
   Genes: MICAU_RS12070

29. CTP aminohydrolase (rxn00407_c0), EC 3.5.4.13
   H2O + CTP + H+ → NH3 + UTP  (cytosol)
   Genes: MICAU_RS00570

30. UTP:L-glutamine amido-ligase (ADP-forming) (rxn00412_c0), EC 6.3.4.2
   H2O + ATP + L-Glutamine + UTP → ADP + Phosphate + L-Glutamate + CTP + 2 H+  (cytosol)
   Genes: MICAU_RS12070

31. UTP:cytidine 5'-phosphotransferase (rxn00368_c0), EC 2.7.1.48
   UTP + Cytidine ⇌ UDP + CMP + H+  (cytosol)
   Genes: MICAU_RS14380 and MICAU_RS02685

32. ATP:UDP phosphotransferase (rxn00117_c0), EC 2.7.4.6
   ATP + UDP ⇌ ADP + UTP  (cytosol)
   Genes: MICAU_RS24415

33. 2'-Deoxycytidine 5'-monophosphate phosphohydrolase (rxn01218_c0), EC 3.1.3.-, 3.1.3.5
   H2O + dCMP → Phosphate + Deoxycytidine  (cytosol)
   Genes: MICAU_RS29590

34. Deoxycytidine aminohydrolase (rxn01800_c0), EC 3.5.4.14, 3.5.4.5
   H2O + H+ + Deoxycytidine → NH3 + Deoxyuridine  (cytosol)
   Genes: MICAU_RS03880 and MICAU_RS10780

35. Orotidine-5'-phosphate:diphosphate phospho-alpha-D-ribosyl-transferase (rxn01362_c0), EC 2.4.2.10
   PRPP + Orotate → PPi + H+ + Orotidylic acid  (cytosol)
   Genes: MICAU_RS00890

36. orotidine-5'-phosphate carboxy-lyase (UMP-forming) (rxn00710_c0), EC 4.1.1.23
   H+ + Orotidylic acid → CO2 + UMP  (cytosol)
   Genes: MICAU_RS11660

37. (S)-Dihydroorotate amidohydrolase (rxn01465_c0), EC 3.5.2.3
   H2O + S-Dihydroorotate ⇌ H+ + N-Carbamoyl-L-aspartate  (cytosol)
   Genes: MICAU_RS11635

38. 2',3'-Cyclic CMP 3'-nucleotidohydrolase (rxn02762_c0), EC 3.1.4.16
   H2O + 2',3'-Cyclic CMP → H+ + 3'-CMP  (cytosol)
   Genes: MICAU_RS16140

39. Cytidine-5'-monophosphate phosphohydrolase (rxn00363_c0), EC 3.1.3.5, 3.1.3.91
   H2O + CMP → Phosphate + Cytidine  (cytosol)
   Genes: MICAU_RS29590

40. GTP:cytidine 5'-phosphotransferase (rxn00369_c0), EC 2.7.1.-, 2.7.1.48
   GTP + Cytidine ⇌ GDP + CMP + H+  (cytosol)
   Genes: MICAU_RS14380 and MICAU_RS02685

41. ATP:cytidine 5'-phosphotransferase (rxn00365_c0), EC 2.7.1.-, 2.7.1.213, 2.7.1.48
   ATP + Cytidine ⇌ ADP + CMP + H+  (cytosol)
   Genes: MICAU_RS14380 and MICAU_RS02685

42. 2',3'-Cyclic UMP 3'-nucleotidohydrolase (rxn02522_c0), EC 3.1.4.16
   H2O + 2',3'-Cyclic UMP → H+ + 3'-UMP  (cytosol)
   Genes: MICAU_RS16140

43. P1,P4-bis(5'-uridyl)-tetraphosphate uridylohydrolase (rxn00714_c0), EC 3.6.1.17
   H2O + UppppU → UTP + H+ + UMP  (cytosol)
   Genes: MICAU_RS04620

44. hydrogen-carbonate:L-glutamine amido-ligase (ADP-forming, carbamate-phosphorylating) (rxn00414_c0), EC 6.3.5.5
   H2O + 2 ATP + L-Glutamine + H2CO3 → 2 ADP + Phosphate + L-Glutamate + 2 H+ + Carbamoylphosphate  (cytosol)
   Genes: MICAU_RS11645 and MICAU_RS11640

45. Carbamoyl-phosphate:L-aspartate carbamoyltransferase (rxn01018_c0), EC 2.1.3.2
   L-Aspartate + Carbamoylphosphate → Phosphate + H+ + N-Carbamoyl-L-aspartate  (cytosol)
   Genes: MICAU_RS11630